Pyruvate metabolism in Pseudomonas denitrificans ATCC 13867
Subsystem of Path2Models BMID000000142055, a genome-scale metabolic model of Pseudomonas denitrificans ATCC 13867. It holds 36 reactions and 57 genes.
The model assigns no subsystems; reactions are grouped by the KEGG pathway of their KEGG reaction, so a group may be only a fragment of its pathway. Arrows are two-way because the pipeline did not curate directions.

1. Acetyl-CoA:acetyl-CoA C-acetyltransferase (MNXR341_i), EC 2.3.1.16, 2.3.1.9
   CoA + acetoacetyl-CoA(4-) ⇌ 2 acetyl-CoA(4-)  (intracellular)
   Genes: H681_07040 or H681_08200 or H681_10440 or H681_11650 or H681_13090 or H681_19750 or H681_20105 or H681_21410
   KEGG R00238

2. acetyl-CoA:enzyme N6-(dihydrolipoyl)lysine S-acetyltransferase (MNXR15075_i), EC 2.3.1.12
   dihydrolipoylprotein + acetyl-CoA(4-) ⇌ CoA + [Dihydrolipoyllysine-residue acetyltransferase] S-acetyldihydrolipoyllysine  (intracellular)
   Genes: H681_15025 or H681_22505 or H681_11010 or H681_13020 or H681_13955 or H681_22500
   KEGG R02569

3. R03270 (MNXR59470_i), EC 1.2.4.1
   H(+) + [Dihydrolipoyllysine-residue acetyltransferase] S-acetyldihydrolipoyllysine + Thiamine diphosphate ⇌ 2-Hydroxyethyl-ThPP + Enzyme N6-(lipoyl)lysine  (intracellular)
   Genes: H681_22500 or H681_11010 or H681_13020 or H681_13955 or H681_15025 or H681_22505
   KEGG R03270

4. pyruvate:thiamin diphosphate acetaldehydetransferase (decarboxylating) (MNXR59103_i), EC 1.2.4.1, 2.2.1.6, 4.1.1.1
   H(+) + H(+) + pyruvate + Thiamine diphosphate ⇌ CO(2) + 2-Hydroxyethyl-ThPP  (intracellular)
   Genes: H681_22500 or H681_08120 or H681_11040 or H681_19065 or H681_20865 or H681_20870 or H681_11010 or H681_13020 or H681_13955 or H681_15025 or H681_22505
   KEGG R00014

5. ATP:oxaloacetate carboxy-lyase (transphosphorylating;phosphoenolpyruvate-forming) (MNXR4383_i), EC 4.1.1.49
   CO(2) + ADP + phosphoenolpyruvate ⇌ ATP + oxaloacetate  (intracellular)
   Genes: H681_23435 or H681_18405
   KEGG R00341

6. Pyruvate:carbon-dioxide ligase (ADP-forming) (MNXR4112_i), EC 6.4.1.1
   pyruvate + ATP + bicarbonate ⇌ H(+) + oxaloacetate + ADP + phosphate  (intracellular)
   Genes: H681_24670
   KEGG R00344

7. phosphate:oxaloacetate carboxy-lyase (adding phosphate;phosphoenolpyruvate-forming) (MNXR4381_i), EC 4.1.1.31
   H(+) + oxaloacetate + phosphate ⇌ CO(2) + H2O + phosphoenolpyruvate  (intracellular)
   Genes: H681_18405 or H681_23435
   KEGG R00345

8. (S)-Malate:NADP+ oxidoreductase(oxaloacetate-decarboxylating) (MNXR3471_i), EC 1.1.1.38, 1.1.1.39, 1.1.1.40, 4.1.1.3
   CO(2) + pyruvate + NADPH ⇌ NADP(+) + (S)-malate  (intracellular)
   Genes: H681_02085
   KEGG R00216

9. (S)-malate hydro-lyase (fumarate-forming) (MNXR2338_i), EC 4.2.1.2
   H2O + fumarate(2-) ⇌ (S)-malate  (intracellular)
   Genes: H681_08275 or H681_20365
   KEGG R01082

10. (S)-Malate:(acceptor) oxidoreductase (MNXR59231_i), EC 1.1.5.4, 1.1.99.16
   H(+) + FAD + (S)-malate ⇌ H(+) + FADH2 + oxaloacetate  (intracellular)
   Genes: H681_12595 or H681_20210
   KEGG R01257

11. (S)-Lactate:oxaloacetate oxidoreductase (MNXR6946_i), EC 1.1.99.7
   pyruvate + (S)-malate ⇌ (S)-lactate + oxaloacetate  (intracellular)
   Genes: H681_11045 or H681_21195
   KEGG R01447

12. (S)-Lactate:ferricytochrome-c 2-oxidoreductase (MNXR3190_i), EC 1.1.2.3
   2 H(+) + pyruvate + 2 ferrocytochrome c ⇌ (S)-lactate + 2 ferricytochrome c  (intracellular)
   Genes: H681_11045 or H681_21195
   KEGG R00196

13. (S)-Lactate:NAD+ oxidoreductase (MNXR3215_i), EC 1.1.1.27
   H(+) + NADH(2-) + pyruvate ⇌ (S)-lactate + NAD(+)  (intracellular)
   Genes: H681_11045 or H681_21195
   KEGG R00703

14. enzyme N6-(dihydrolipoyl)lysine:NAD+ oxidoreductase (MNXR60456_i), EC 1.8.1.4
   H(+) + NADH(2-) + Enzyme N6-(lipoyl)lysine ⇌ dihydrolipoylprotein + NAD(+)  (intracellular)
   Genes: H681_11010 or H681_13020 or H681_13955 or H681_13960 or H681_13965 or H681_13005 or H681_13010 or H681_13015 or H681_15025 or H681_22500 or H681_22505
   KEGG R07618

15. (R)-Lactate:NAD+ oxidoreductase (MNXR3212_i), EC 1.1.1.28
   H(+) + NADH(2-) + pyruvate ⇌ (R)-lactate + NAD(+)  (intracellular)
   Genes: H681_07880
   KEGG R00704

16. (S)-malate:NAD+ oxidoreductase (decarboxylating) (MNXR3470_i), EC 1.1.1.38, 1.1.1.39, 1.1.1.40, 4.1.1.3
   NAD(+) + (S)-malate ⇌ NADH(2-) + CO(2) + pyruvate  (intracellular)
   Genes: H681_02085
   KEGG R00214

17. pyruvate:ferredoxin 2-oxidoreductase (CoA-acetylating) (MNXR56605_i), EC 1.2.7.-, 1.2.7.1
   H(+) + CO(2) + reduced ferredoxin + acetyl-CoA(4-) ⇌ CoA + oxidized ferredoxin + pyruvate  (intracellular)
   Genes: H681_11010 or H681_13020 or H681_13955 or H681_15025 or H681_22500 or H681_22505
   KEGG R01196

18. ATP:pyruvate 2-O-phosphotransferase (MNXR4545_i), EC 2.7.1.40
   pyruvate + ATP ⇌ H(+) + ADP + phosphoenolpyruvate  (intracellular)
   Genes: H681_09485 or H681_20345 or H681_18900 or H681_10635
   KEGG R00200

19. ATP:pyruvate,water phosphotransferase (MNXR4414_i), EC 2.7.9.2
   H2O + pyruvate + ATP ⇌ 2 H(+) + AMP + phosphoenolpyruvate + phosphate  (intracellular)
   Genes: H681_10635 or H681_09485 or H681_20345
   KEGG R00199

20. NTP:pyruvate O2-phosphotransferase (MNXR15015_i), EC 2.7.1.40
   pyruvate + ribonucleoside triphosphate ⇌ ribonucleoside diphosphate + phosphoenolpyruvate  (intracellular)
   Genes: H681_09485 or H681_20345 or H681_10635
   KEGG R02320

21. GTP:oxaloacetate carboxy-lyase (adding GTP;phosphoenolpyruvate-forming) (MNXR55831_i), EC 4.1.1.32
   H(+) + oxaloacetate + GTP ⇌ CO(2) + GDP(2-) + phosphoenolpyruvate  (intracellular)
   Genes: H681_18405 or H681_23435
   KEGG R00431

22. ITP:oxaloacetate carboxy-lyase (adding ITP; phosphoenolpyruvate-forming) (MNXR57656_i), EC 4.1.1.32, 4.1.1.49
   H(+) + CO(2) + phosphoenolpyruvate + IDP ⇌ ITP(3-) + oxaloacetate  (intracellular)
   Genes: H681_18405 or H681_23435
   KEGG R00726

23. oxaloacetate carboxy-lyase (pyruvate-forming) (MNXR3932_i), EC 1.1.1.38, 1.1.1.40, 4.1.1.-, 4.1.1.3
   H(+) + oxaloacetate ⇌ CO(2) + pyruvate  (intracellular)
   Genes: H681_24670
   KEGG R00217, R00219

24. Acetyl-CoA:formate C-acetyltransferase (MNXR4175_i), EC 1.97.1.4, 2.3.1.54
   CoA + pyruvate ⇌ acetyl-CoA(4-) + formate  (intracellular)
   Genes: H681_11010 or H681_13020 or H681_13955 or H681_15025 or H681_22500 or H681_22505
   KEGG R00212

25. acetyl-CoA:3-methyl-2-oxobutanoate C-acetyltransferase (thioester-hydrolysing, carboxymethyl-forming) (MNXR3135_i), EC 2.3.3.13, 4.1.3.12
   H2O + acetyl-CoA(4-) + 3-methyl-2-oxobutanoate ⇌ H(+) + CoA + (2S)-2-isopropylmalate(2-)  (intracellular)
   Genes: H681_18825
   KEGG R01213

26. acetyl-CoA:phosphate acetyltransferase (MNXR4502_i), EC 2.3.1.8
   CoA + acetyl phosphate(2-) ⇌ acetyl-CoA(4-) + phosphate  (intracellular)
   Genes: H681_20040
   KEGG R00230

27. acetyl-CoA:glyoxylate C-acetyltransferase (thioester-hydrolysing, carboxymethyl-forming) (MNXR3388_i), EC 2.3.3.9, 4.1.3.2
   H2O + acetyl-CoA(4-) + glyoxylate ⇌ H(+) + CoA + (S)-malate  (intracellular)
   Genes: H681_02225
   KEGG R00472

28. acetyl adenylate:CoA acetyltransferase (MNXR56276_i), EC 6.2.1.1
   H(+) + AMP + acetyl-CoA(4-) ⇌ CoA + acetyl AMP  (intracellular)
   Genes: H681_08570 or H681_11640 or H681_20995
   KEGG R00236

29. ATP:acetate adenylyltransferase (MNXR56306_i), EC 6.2.1.1
   H(+) + acetate + ATP ⇌ diphosphate(3-) + acetyl AMP  (intracellular)
   Genes: H681_08570 or H681_11640 or H681_20995
   KEGG R00316

30. diphosphate:acetate phosphotransferase (MNXR8294_i), EC 2.7.2.12
   acetyl phosphate(2-) + phosphate ⇌ diphosphate(3-) + acetate  (intracellular)
   Genes: H681_20035
   KEGG R00320

31. ATP:acetate phosphotransferase (MNXR390_i), EC 2.7.2.1, 2.7.2.15
   acetyl phosphate(2-) + ADP ⇌ acetate + ATP  (intracellular)
   Genes: H681_20035
   KEGG R00315

32. Acetyl phosphate phosphohydrolase (MNXR461_i), EC 3.6.1.7
   H2O + acetyl phosphate(2-) ⇌ H(+) + acetate + phosphate  (intracellular)
   Genes: H681_17875
   KEGG R00317

33. Acetate:CoA ligase (ADP-forming) (MNXR9724_i), EC 6.2.1.13
   CoA + acetate + ATP ⇌ acetyl-CoA(4-) + ADP + phosphate  (intracellular)
   Genes: H681_08570 or H681_11640 or H681_20995
   KEGG R00229

34. Acetyl-CoA:carbon-dioxide ligase (ADP-forming) (MNXR358_i), EC 6.4.1.2
   H(+) + malonyl-CoA(5-) + ADP + phosphate ⇌ acetyl-CoA(4-) + ATP + bicarbonate  (intracellular)
   Genes: H681_02285 or H681_07640 or H681_16670 or H681_21695 or H681_21700
   KEGG R00742

35. (R)-S-Lactoylglutathione methylglyoxal-lyase (isomerizing) (MNXR3231_i), EC 4.4.1.5
   methylglyoxal + glutathione ⇌ (R)-S-lactoylglutathionate(1-)  (intracellular)
   Genes: H681_07165
   KEGG R02530

36. Succinate:ubiquinone oxidoreductase (MNXR35686_i), EC 1.3.5.1
   succinate(2-) + Ubiquinone ⇌ Ubiquinol + fumarate(2-)  (intracellular)
   Genes: H681_13970 or H681_13975 or H681_13980 or H681_13985
   KEGG R02164